Path2Models BMID000000141895: Reactions with no subsystem
Organism: Acinetobacter baumannii (strain 1656-2)
17 reactions and 39 genes.

1. succinate:acceptor oxidoreductase, EC 1.3.99.1
   AH2 + fumarate(2-) ⇌ succinate(2-) + an oxidized electron acceptor  (intracellular)
   Genes: ABK1_3010 or ABK1_3011 or ABK1_3012 or ABK1_3013

2. O3-acetyl-L-serine:thiosulfate 2-amino-2-carboxyethyltransferase (reducing, L-cysteine-forming), EC 2.5.1.47, 2.5.1.49, 4.2.99.8
   H(+) + thioredoxin + trioxidosulfanidosulfate(1-) + O-acetyl-L-serine zwitterion ⇌ thioredoxin disulfide + acetate + L-cysteine zwitterion + HSO(3)(-)  (intracellular)
   Genes: ABK1_0205 or ABK1_0616 or ABK1_3471

3. citrate oxaloacetate-lyase (forming acetate from the pro-S carboxymethyl group of citrate), EC 4.1.3.6
   citrate ⇌ acetate + oxaloacetate  (intracellular)
   Genes: ABK1_3014

4. methanol:hydrogen-peroxide oxidoreductase, EC 1.11.1.21, 1.11.1.6, 1.11.1.7
   2 H2O + formaldehyde ⇌ methanol + hydrogen peroxide  (intracellular)
   Genes: ABK1_1804 or ABK1_1873 or ABK1_2400 or ABK1_3635 or ABK1_0449

5. Cystathionine L-homocysteine-lyase (deaminating), EC 4.4.1.8
   H2O + cystathionine ⇌ homocysteine zwitterion + NH4(+) + pyruvate  (intracellular)
   Genes: ABK1_3331

6. 2-Acetolactate pyruvate-lyase (carboxylating), EC 2.2.1.6
   pyruvate + 2-Hydroxyethyl-ThPP ⇌ H(+) + 2-acetyllactate + Thiamine diphosphate  (intracellular)
   Genes: ABK1_0585 or ABK1_0586 or ABK1_0943

7. pyruvate:NAD+ 2-oxidoreductase (CoA-acetylating), EC 1.2.1.-, 1.2.1.51, 1.2.4.1, 1.8.1.4, 2.3.1.12
   CoA + pyruvate + NAD(+) ⇌ NADH(2-) + CO(2) + acetyl-CoA(4-)  (intracellular)
   Genes: ABK1_2194 or ABK1_2195 or ABK1_2196 or ABK1_2197 or ABK1_3007 or ABK1_3237 or ABK1_3575 or ABK1_3576

8. Acetyl-CoA:carbon-dioxide ligase (ADP-forming), EC 6.4.1.2
   acetyl-CoA(4-) + Carboxybiotin-carboxyl-carrier protein ⇌ malonyl-CoA(5-) + Holo-[carboxylase]  (intracellular)
   Genes: ABK1_0648 or ABK1_2600 or ABK1_2601 or ABK1_3169 or ABK1_1719

9. biotin-carboxyl-carrier-protein:carbon-dioxide ligase (ADP-forming), EC 6.3.4.14
   ATP + bicarbonate + Holo-[carboxylase] ⇌ Carboxybiotin-carboxyl-carrier protein + ADP + phosphate  (intracellular)
   Genes: ABK1_1719 or ABK1_2601 or ABK1_0648 or ABK1_2600 or ABK1_3169

10. 2-Oxoglutarate dehydrogenase complex, EC 1.2.1.52, 1.2.4.2, 1.8.1.4, 2.3.1.61
   CoA + 2-oxoglutarate + NAD(+) ⇌ NADH(2-) + CO(2) + succinyl-CoA(5-)  (intracellular)
   Genes: ABK1_2197 or ABK1_3007 or ABK1_3008 or ABK1_3009 or ABK1_3237

11. 2-oxoglutarate:[dihydrolipoyllysine-residue succinyltransferase]-lipoyllysine 2-oxidoreductase (decarboxylating, acceptor-succinylating), EC 1.2.4.2
   2 H(+) + 2-oxoglutarate + Enzyme N6-(lipoyl)lysine ⇌ CO(2) + [Dihydrolipoyllysine-residue succinyltransferase] S-succinyldihydrolipoyllysine  (intracellular)
   Genes: ABK1_2197 or ABK1_3007 or ABK1_3008 or ABK1_3009 or ABK1_3237

12. RXN-13158.c, EC 1.1.1.85
   NAD(+) + (2R,3S)-3-isopropylmalate(2-) ⇌ NADH(2-) + CO(2) + 4-methyl-2-oxopentanoate  (intracellular)
   Genes: ABK1_0460

13. citrate hydroxymutase, EC 4.2.1.3
   isocitrate(3-) ⇌ citrate  (intracellular)
   Genes: ABK1_0114 or ABK1_0597 or ABK1_1410

14. 3-isopropylmalate dehydratase, EC 4.2.1.33
   (2S)-2-isopropylmalate(2-) ⇌ (2R,3S)-3-isopropylmalate(2-)  (intracellular)
   Genes: ABK1_0457 or ABK1_0458

15. BIOMASS_REACTION
   glycine + L-tyrosine zwitterion + L-aspartate(1-) + L-lysinium(1+) + L-threonine zwitterion + L-isoleucine zwitterion + L-leucine zwitterion + L-valine zwitterion + L-argininium(1+) + L-asparagine zwitterion + glutamate(1-) + L-glutamine zwitterion + L-proline + L-histidine zwitterion + L-alanine zwitterion + L-serine + L-cysteine zwitterion + L-methionine zwitterion + L-phenylalanine + L-tryptophan zwitterion + AMP + GMP(3-) + CMP + UMP(2-) + dAMP + dGMP(2-) + dCMP(2-) + dTMP + glycogen + ATP → ADP + phosphate + biomass  (biomass)

16. R07465
   2-iminoacetate + C15815 + L-tyrosine zwitterion ⇌ 4-methyl-5-(2-phosphonatooxyethyl)thiazole(2-)  (intracellular)
   Genes: ABK1_1220

17. R07464
   4-methyl-5-(2-phosphonatooxyethyl)thiazole(2-) ⇌ C15815 + 1-deoxy-D-xylulose 5-phosphate(2-) + L-tyrosine zwitterion  (intracellular)
   Genes: ABK1_1220